Flavobacterium_sp__S21_bc17__testmultiplegenomes_RAST_fbamodel_SEED_model (TheMEMOLab/SalmonMicrobialGenomeAtlas_SMGA): Exchange and demand reactions
Organism: Flavobacterium sp.
76 reactions.

Boundary reactions, extracellular_0, both ways: H+; Nitrite; Pb; ARSENOBETAINE; PPi; Cd2+; Cbl; L-Glutamate; Na+; Cu2+; Cys-Gly; NH3; Xanthosine; K+; Nicotinamide ribonucleotide; Glycerol; Phosphate; Xylose; Mg; Fe2+; fe3; BET; Mn2+; Co2+; Cl-; Hg2+; Nitrate; Sulfate; O2; Vitamin B12; Choline; Methanol; Calomide; Ala-Ala; Enterobactin; Fe-enterochlin; CO2; Methane; H2; H2O; Glycine; L-Tyrosine; L-Tryptophan; L-Methionine; Niacin; L-Isoleucine; L-Histidine; L-Lysine; Heme; PAN; L-Serine; L-Threonine; Spermidine; L-Alanine; BIOT; L-Proline; Putrescine; L-Arginine; L-Phenylalanine; Thiamin; Riboflavin; L-Leucine; L-Asparagine; Pyridoxal; Folate; L-Glutamine; L-Aspartate; L-Cysteine; S-Adenosyl-L-methionine; L-Valine; D-Glucose; Ca2+; 1,2-Diacyl-sn-glycerol dioctadecanoyl; Zn2+.

Boundary reactions, cytosol_0, both ways: S-Adenosyl-4-methylthio-2-oxobutanoate; Biomass.